One subsystem of Path2Models BMID000000142278, a genome-scale metabolic model of Amphibacillus xylanus (strain ATCC 51415 / DSM 6626 / JCM 7361 / LMG 17667 / NBRC 15112 / Ep01): 2 reactions and 1 gene.
The model assigns no subsystems; reactions are grouped by the KEGG pathway of their KEGG reaction, so a group may be only a fragment of its pathway. Arrows are two-way because the pipeline did not curate directions.

- 2 Farnesyl diphosphate ⇌ diphosphate(3-) + presqualene diphosphate in the intracellular. farnesyl-diphosphate:farnesyl-diphosphate farnesyltransferase (EC 2.5.1.-, 2.5.1.103, 2.5.1.21, 2.5.1.96), encoded by AXY_13700.
- H(+) + presqualene diphosphate + NADPH ⇌ diphosphate(3-) + squalene + NADP(+) in the intracellular. presqualene-diphosphate diphosphate-lyase (reducing, squalene-forming) (EC 1.3.1.-, 1.3.1.96, 2.5.1.21), encoded by AXY_13700.

Subsystem: Sesquiterpenoid and triterpenoid biosynthesis